AGORA2 Escherichia coli P0302293 2: Valine, leucine, and isoleucine metabolism
Organism: Escherichia coli P0302293 2
29 reactions and 28 genes.

1. acyl-CoA dehydrogenase (Isobutiryl-CoA) (ACOADH2), EC 1.3.8.1
   2 isobutyryl-CoA(4-) + O2 => 2 2-Methylprop-2-enoyl-CoA + 2 H2O  (cytosol)
   Genes: ECP03022932_RS22675

2. dihydroxy-acid dehydratase (2,3-dihydroxy-3-methylbutanoate) (DHAD1), EC 4.2.1.9
   (R)-2,3-Dihydroxy-3-methylbutanoate => 3-methyl-2-oxobutanoate + H2O  (cytosol)
   Genes: 1116073.3.4252.peg

3. 3-methyl-2-oxobutanoate synthase (3MOBS), EC 2.3.3.13, 4.1.3.12
   3-Carboxy-3-hydroxy-4-methylpentanoate + CoA + H+ <=> 3-methyl-2-oxobutanoate + Acetyl-CoA + H2O  (cytosol)
   Genes: 1116073.3.71.peg

4. Valine Transaminase (VALTA), EC 2.6.1.42, 2.6.1.6
   2-Oxoglutarate + L-valine <=> 3-methyl-2-oxobutanoate + L-glutamate  (cytosol)
   Genes: 1116073.3.4251_18.peg

5. Valine-pyruvate aminotransferase, reversible (VPAMTr), EC 2.6.1.66
   Pyruvate + L-valine <=> 3-methyl-2-oxobutanoate + L-alanine  (cytosol)
   Genes: 1116073.3.4041.peg

6. Isoleucine Transaminase (ILETA), EC 2.6.1.42
   2-Oxoglutarate + L-isoleucine <=> 3-methyl-2-oxopentanoate + L-glutamate  (cytosol)
   Genes: 1116073.3.4251_18.peg

7. 2-oxoisovalerate dehydrogenase (acylating; 3-methyl-2-oxopentanoate) (OIVD3), EC 1.2.1.25
   3-methyl-2-oxopentanoate + CoA + NAD+ => 2-methylbutanoyl-CoA(4-) + CO2 + NADH  (cytosol)

8. (S)-2-methylbutanoyl-CoA:oxygen 2,3-oxidoreductase (ACOAD20), EC 1.3.8.1
   2 2-methylbutanoyl-CoA(4-) + O2 => 2 2-methylcrotonoyl-CoA(4-) + 2 H2O  (cytosol)
   Genes: ECP03022932_RS22675

9. Leucine Transaminase (LEUTA), EC 2.6.1.42, 2.6.1.6, 2.6.1.67
   2-Oxoglutarate + L-leucine <=> 4-methyl-2-oxopentanoate + L-glutamate  (cytosol)
   Genes: 1116073.3.4251_18.peg

10. 2-oxoisovalerate dehydrogenase (acylating; 4-methyl-2-oxopentaoate) (OIVD1r), EC 1.2.1.25
   4-methyl-2-oxopentanoate + CoA + NAD+ <=> CO2 + Isovaleryl-CoA + NADH  (cytosol)

11. 3 hydroxyisobutyrate dehydrogenase (HIBD), EC 1.1.1.31
   3-hydroxy-2-methylpropanoate + NAD+ => 2-methyl-3-oxopropanoate + H+ + NADH  (cytosol)
   Genes: ECP03022932_RS11645 or ECP03022932_RS03705

12. (2R,3S)-3-methylmalate:NAD+ oxidoreductase (IPMD2)
   D-erythro-3-Methylmalate + NAD+ => 2-Oxobutanoate + CO2 + NADH  (cytosol)
   Genes: 1116073.3.70.peg

13. (S)-2-Aceto-2-hydroxybutanoate pyruvate-lyase (carboxylating) (ACHBPL), EC 2.2.1.6
   2-Oxobutanoate + Hydroxy ethyl Thiamin diphosphate <=> (S)-2-Aceto-2-hydroxybutanoate + Thiamine diphosphate  (cytosol)
   Genes: 1116073.3.4155_7.peg or 1116073.3.4156_6.peg or 1116073.3.4249_6.peg or 1116073.3.4250_7.peg or 1116073.3.76_6.peg or 1116073.3.77_7.peg

14. (S)-2-Aceto-2-hydroxybutanoate isomerase (2AHBUTI), EC 1.1.1.86, 5.4.99.3
   (S)-2-Aceto-2-hydroxybutanoate <=> (R)-3-Hydroxy-3-methyl-2-oxopentanoate  (cytosol)
   Genes: ECP03022932_RS04070

15. (R)-2,3-Dihydroxy-3-methylpentanoate:NADP+ oxidoreductase (23DHMPO), EC 1.1.1.86
   (R)-2,3-Dihydroxy-3-methylpentanoate + NADP+ <=> (R)-3-Hydroxy-3-methyl-2-oxopentanoate + H+ + NADPH  (cytosol)
   Genes: ECP03022932_RS04070

16. ketol-acid reductoisomerase (2-Acetolactate) (KARA2), EC 1.1.1.86
   (S)-2-Aceto-2-hydroxybutanoate + H+ + NADPH <=> (R)-2,3-Dihydroxy-3-methylpentanoate + NADP+  (cytosol)
   Genes: 1116073.3.4256.peg

17. Dihydroxy-acid dehydratase (2,3-dihydroxy-3-methylpentanoate) (DHAD2), EC 4.2.1.9
   (R)-2,3-Dihydroxy-3-methylpentanoate => 3-methyl-2-oxopentanoate + H2O  (cytosol)
   Genes: 1116073.3.4252.peg

18. pyruvatethiamin diphosphate acetaldehydetransferase (ACLS_a), EC 2.2.1.6
   H+ + Pyruvate + Thiamine diphosphate => CO2 + Hydroxy ethyl Thiamin diphosphate  (cytosol)
   Genes: ((ECP03022932_RS04100 or ECP03022932_RS23510 or ECP03022932_RS04600) and (ECP03022932_RS23515 or ECP03022932_RS04595 or ECP03022932_RS04105)) or ECP03022932_RS23345

19. 2-Acetolactate pyruvate-lyase (carboxylating) (ACLS_b), EC 2.2.1.6
   (S)-2-Acetolactate + Thiamine diphosphate <=> Hydroxy ethyl Thiamin diphosphate + Pyruvate  (cytosol)
   Genes: 1116073.3.4155_7.peg or 1116073.3.4156_6.peg or 1116073.3.4249_6.peg or 1116073.3.4250_7.peg or 1116073.3.76_6.peg or 1116073.3.77_7.peg

20. Lipoamide synthase (LPAMS), EC 1.2.4.1
   S-Acetyldihydrolipoamide + Thiamine diphosphate => Hydroxy ethyl Thiamin diphosphate + lipoamide  (cytosol)
   Genes: ECP03022932_RS23345

21. 3-isopropylmalate dehydrogenase (EC 1.1.1.85) (IPMDr)
   3-Carboxy-2-hydroxy-4-methylpentanoate + NAD+ <=> 3-Carboxy-4-methyl-2-oxopentanoate + H+ + NADH  (cytosol)
   Genes: 1116073.3.70.peg

22. 2-Oxo-4-methyl-3-carboxypentanoate decarboxylation (OMCDC), EC 1.1.1.85
   3-Carboxy-4-methyl-2-oxopentanoate + H+ => 4-methyl-2-oxopentanoate + CO2  (cytosol)

23. 3-isopropylmalate dehydratase (IPPMIa), EC 4.2.1.33
   3-Carboxy-2-hydroxy-4-methylpentanoate <=> 2-Isopropylmaleate + H2O  (cytosol)
   Genes: 1116073.3.68_16.peg or 1116073.3.69_15.peg

24. 2-isopropylmalate hydratase (IPPMIb), EC 4.2.1.33
   2-Isopropylmaleate + H2O <=> 3-Carboxy-3-hydroxy-4-methylpentanoate  (cytosol)
   Genes: 1116073.3.68_16.peg or 1116073.3.69_15.peg

25. ketol-acid reductoisomerase (2,3-dihydroxy-3-methylbutanoate) (KARA1), EC 1.1.1.86
   (R)-2,3-Dihydroxy-3-methylbutanoate + NADP+ <=> (S)-2-Acetolactate + H+ + NADPH  (cytosol)
   Genes: 1116073.3.4256.peg

26. (S)-2-Acetolactate isomerase (ALACI), EC 5.4.99.3, 1.1.1.86
   (S)-2-Acetolactate <=> 2-Oxo-3-hydroxyisovalerate  (cytosol)
   Genes: 1116073.3.4256.peg

27. ketol-acid reductoisomerase (2,3-dihydroxy-3-methylbutanoate) (KARA3), EC 1.1.1.86
   (R)-2,3-Dihydroxy-3-methylbutanoate + NADP+ <=> 2-Oxo-3-hydroxyisovalerate + H+ + NADPH  (cytosol)
   Genes: 1116073.3.4256.peg

28. 2-Methylacetyl-CoA thiolase (MACCOAT), EC 2.3.1.16
   2-methylacetoacetyl-CoA(4-) + CoA => Acetyl-CoA + Propanoyl-CoA  (cytosol)
   Genes: ECP03022932_RS03710 or ECP03022932_RS11640

29. Methylmalonyl Coenzyme A Decarboxylase (MMCD), EC 4.1.1.9
   H+ + (S)-methylmalonyl-CoA(5-) => CO2 + Propanoyl-CoA  (cytosol)
   Genes: ECP03022932_RS08990